Selenocompound metabolism in Corynebacterium jeikeium K411
Subsystem of 306537.10 (emmamglass/PATHGENN), a genome-scale metabolic model of Corynebacterium jeikeium K411. It holds 7 reactions and 18 genes.
The model file names no subsystems; reactions are grouped by the subsystem or pathway that their identifiers have in BiGG, VMH, KEGG or MetaCyc, so a group may be only a fragment of its pathway.
Gene identifiers with a prefix, such as cjk:jk0247, appear to be sequence matches in KEGG and can belong to other species.

reaction | equation | compartment | EC | gene rule | PMID
rxn23129_c: ATP:selenate adenylyltransferase | Selenate + ATP <-> Adenylylselenate + PPi | cytosol | 2.7.7.4 | cjk:jk0247 or azz:DEW08_13305 or gak:X907_0578 or aol:S58_11700 or xau:Xaut_1400 or bbt:BBta_6984 or cjk:jk0246 or alus:STSP2_00020 | -
rxn32752_c: Hydrogen selenide:NADP+ oxidoreductase | Selenite + 3 NADPH + 4 H+ <-> 3 H2O + 3 NADP + Selenide | cytosol | 1.8.1.-, 1.8.1.9 | kra:Krad_0508 or mauu:NCTC10437_03774 or tac:Ta0984 or cjk:jk2093 or tpr:Tpau_2496 or nad:NCTC11293_04798 | -
rxn27531_c: Selenide,Water Dikinase | H2O + ATP + Selenide <-> Selenophosphate + Phosphate + AMP + H+ | cytosol | 2.7.9.3 | gps:C427_0574 | -
rxn16213_c: methaneselenol:NADP+ oxidoreductase | Methylselenic acid + 2 NADPH + 3 H+ <-> Methaneselenol + 2 H2O + 2 NADP | cytosol | 1.8.1.9 | kra:Krad_0508 or mauu:NCTC10437_03774 or tac:Ta0984 or cjk:jk2093 or tpr:Tpau_2496 or nad:NCTC11293_04798 | -
rxn31264_c: O-phosphorylhomoserine phosphate-lyase (adding selenocysteine) | O-Phosphorylhomoserine + Selenocysteine <-> Phosphate + Selenocystathionine | cytosol | 2.5.1.48 | cjk:jk0055 | -
rxn03379_c: Selenocystathionine L-homocysteine-lyase (deaminating) | Selenocystathionine + H2O <-> NH3 + Pyruvate + Selenohomocysteine | cytosol | 4.4.1.8 | cjk:jk0592 | -
rxn16206_c: 5-methyltetrahydropteroyltri-L-glutamate:L-selenohomocysteine Se-methyltransferase | Selenohomocysteine + 5-Methyltetrahydropteroyltri-L-glutamate <-> Tetrahydropteroyltri-L-glutamate + Selenomethionine | cytosol | 2.1.1.13, 2.1.1.14 | cjk:jk0234 | -